# Cardiolipin Biosynthesis CL(22:6(4Z,7Z,10Z,13Z,16Z,19Z)/20:5(5Z,8Z,11Z,14Z,17Z)/18:1(9Z)/20:3(11Z,14Z,17Z)) (SMP0252711)

Organism: Homo sapiens
Category: Metabolite Pathway / Metabolic

## Reactions among these elements
1. Dihydroxyacetone phosphate + NADH => Glycerol 3-phosphate + NAD; catalysed by Glycerol-3-phosphate dehydrogenase [NAD(+)], cytoplasmic (GPD1)
2. Docosahexaenoyl-CoA + Glycerol 3-phosphate => Coenzyme A + LysoPA(22:6(4Z,7Z,10Z,13Z,16Z,19Z)/0:0); catalysed by Glycerol-3-phosphate acyltransferase (GPAM)

## Proteins
Glycerol-3-phosphate dehydrogenase [NAD(+)], cytoplasmic (GPD1, P21695); 1-Acyl-sn-glycerol-3-phosphate acyltransferase epsilon (AGPAT5, Q9NUQ2); Phosphatidate cytidylyltransferase 2 (CDS2, O95674); CDP-diacylglycerol--glycerol-3-phosphate 3-phosphatidyltransferase, mitochondrial (PGS1, Q32NB8); Phosphatidylglycerophosphatase and protein-tyrosine phosphatase 1 (PTPMT1, Q8WUK0); Cardiolipin synthase (CRLS1, Q9UJA2); Glycerol-3-phosphate acyltransferase

## Genes in the diagram
GPAM

## Metabolites
Coenzyme A; Cytidine monophosphate; Cytidine triphosphate; Dihydroxyacetone phosphate; Docosahexaenoyl-CoA; Eicosapentaenoyl-CoA; Glycerol 3-phosphate; Hydrogen Ion; LysoPA(22:6(4Z,7Z,10Z,13Z,16Z,19Z)/0:0); NAD; NADH; PA(22:6(4Z,7Z,10Z,13Z,16Z,19Z)/20:5(5Z,8Z,11Z,14Z,17Z)); PG(16:0/16:0); Phosphate; Pyrophosphate; Water

## Summary
Cardiolipin (CL) is an important component of the inner mitochondrial membrane where it constitutes about 20% of the total lipid composition. It is essential for the optimal function of numerous enzymes that are involved in mitochondrial energy metabolism (Wikipedia). Cardiolipin biosynthesis occurs mainly in the mitochondria, but there also exists an alternative synthesis route for CDP-diacylglycerol that takes place in the endoplasmic reticulum. This second route may supplement this pathway. All membrane-localized enzymes are coloured dark green in the image. First, dihydroxyacetone phosphate (or glycerone phosphate) from glycolysis is used by the cytosolic enzyme glycerol-3-phosphate dehydrogenase [NAD(+)] to synthesize sn-glycerol 3-phosphate. Second, the mitochondrial outer membrane enzyme glycerol-3-phosphate acyltransferase esterifies an acyl-group to the sn-1 position of sn-glycerol 3-phosphate to form 1-acyl-sn-glycerol 3-phosphate (lysophosphatidic acid or LPA). Third, the enzyme 1-acyl-sn-glycerol-3-phosphate acyltransferase converts LPA into phosphatidic acid (PA or 1,2-diacyl-sn-glycerol 3-phosphate) by esterifying an acyl-group to the sn-2 position of the glycerol backbone. PA is then transferred to the inner mitochondrial membrane to continue cardiolipin synthesis. Fourth, magnesium-dependent phosphatidate cytidylyltransferase catalyzes the conversion of PA into CDP-diacylglycerol. Fifth, CDP-diacylglycerol--glycerol-3-phosphate 3-phosphatidyltransferase synthesizes phosphatidylglycerophosphate (PGP). Sixth, phosphatidylglycerophosphatase and protein-tyrosine phosphatase dephosphorylates PGP to form phosphatidylglycerol (PG). Last, cardiolipin synthase catalyzes the synthesis of cardiolipin by transferring a phosphatidyl group from a second CDP-diacylglycerol to PG. It requires a divalent metal cation cofactor.

## References
PMID 16678169, PMID 21173190, PMID 22409430, PMID 16460752, PMID 24549054, PMID 7772607, PMID 14702039, PMID 17974005